One subsystem of AGORA2 Escherichia coli STEC MHI813, a genome-scale metabolic model of Escherichia coli STEC MHI813, version 2.01: 20 reactions and 23 genes.

reaction | equation | compartment | EC | gene rule | PMID
Methyltransferase | 5 Methyltetrahydropteroyltri L glutamate + S-Adenosyl-L-homocysteine + H+ <-> S-Adenosyl-L-methionine + Tetrahydropteroyltri L glutamate | cytosol | 2.1.1.- | BD16_RS03845 | -
S-adenosylhomocysteine nucleosidase reversible | S-Adenosyl-L-homocysteine + H2O <-> Adenine + S-Ribosyl-L-homocysteine | cytosol | 3.2.2.9 | BD16_RS00215 and BD16_RS00215 | -
S-ribosylhomocysteine cleavage enzyme | S-Ribosyl-L-homocysteine -> 4,5-dihydroxy-2,3-pentanedione + L-homocysteine | cytosol | 4.4.1.21 | BD16_RS09910 | -
Cystathionine Beta-Synthase | L-homocysteine + L-serine -> L-cystathionine + H2O | cytosol | 4.2.1.22 | 754089.3.2640_5.peg or 754089.3.2647_7.peg | -
cystathionine b-lyase | L-cystathionine + H2O -> L-homocysteine + Ammonium + Pyruvate | cytosol | 4.4.1.8 | BD16_RS07785 | -
Methionine Synthase | 5-Methyltetrahydrofolate + L-homocysteine -> H+ + L-methionine + 5,6,7,8-Tetrahydrofolate | cytosol | 2.1.1.13 | 754089.3.4404.peg | -
Methionine Adenosyltransferase | ATP + H2O + L-methionine -> S-Adenosyl-L-methionine + phosphate + Diphosphate | cytosol | 2.5.1.6 | BD16_RS08510 | -
L-methionine-S-oxide reductase, reversible | L-Methionine Sulfoxide + Reduced thioredoxin <-> H2O + L-methionine + Oxidized thioredoxin | cytosol | 1.8.4.13, 1.8.4.14 | BD16_RS01825 | -
cysteine synthase (Thiosulfate) | O-Acetyl-L-serine + Reduced thioredoxin + thiosulfate(2-) <-> Acetate + L-cysteine + H+ + Sulfite + Oxidized thioredoxin | cytosol | 2.5.1.47 | BD16_RS11135 | -
Cysteine Desulfhydrase | L-cysteine + H2O -> Hydrogen sulfide + Ammonium + Pyruvate | cytosol | 4.4.1.1 | BD16_RS07785 | -
cysteine synthase | O-Acetyl-L-serine + Hydrogen sulfide -> Acetate + L-cysteine + H+ | cytosol | 2.5.1.47 | 754089.3.2640_5.peg or 754089.3.2647_7.peg | -
O-Acetyl-L-homoserine succinate-lyase (adding cysteine) | O-Acetyl-L-homoserine + L-cysteine -> Acetate + L-cystathionine + H+ | cytosol | 2.5.1.48 | 754089.3.4332.peg | -
O-succinylhomoserine lyase reversible | L-cysteine + O-Succinyl-L-homoserine <-> L-cystathionine + H+ + Succinate | cytosol | 4.2.99.9 | BD16_RS03270 | -
O-succinylhomoserine lyase (elimination), reversible | H2O + O-Succinyl-L-homoserine <-> 2-Oxobutanoate + H+ + Ammonium + Succinate | cytosol | 4.2.99.9 | BD16_RS03270 | -
5 methyltetrahydropteroyltriglutamate homocysteine S methyltransferase | 5 Methyltetrahydropteroyltri L glutamate + L-homocysteine -> L-methionine + Tetrahydropteroyltri L glutamate | cytosol | 2.1.1.14 | 754089.3.4215_18.peg | -
homoserine O-succinyltransferase | L-homoserine + Succinyl-CoA -> CoA + O-Succinyl-L-homoserine | cytosol | 2.3.1.46 | 754089.3.4398.peg | -
RE3009C | Phosphoadenosine phosphosulfate + Reduced thioredoxin -> 2 H+ + adenosine 3,5-bismonophosphate(4-) + Sulfite + Oxidized thioredoxin | cytosol | - | unknown gene and BD16_RS09535 | -
Serine acetyltransferase (EC 2.3.1.30) | Acetyl-CoA + L-serine -> O-Acetyl-L-serine + CoA | cytosol | 2.3.1.30 | 754089.3.1794_1.peg or 754089.3.230_4.peg or 754089.3.3957_1.peg or 754089.3.725_1.peg | -
2-keto-4-methylthiobutyrate transamination | 2-keto-4-methylthiobutyrate + L-glutamate -> 2-Oxoglutarate + L-methionine | cytosol | 2.6.1.5, 2.6.1.57 | BD16_RS21025 | -
L-Serine Ammonia-Lyase Ec:4.3.1.17 | L-serine -> Ammonium + Pyruvate | cytosol | 4.3.1.17 | (BD16_RS07330 or BD16_RS14475 or BD16_RS09350) and (BD16_RS07330 or BD16_RS14475 or BD16_RS09350) | -

Genes: BD16_RS03845, BD16_RS00215, BD16_RS07785, 754089.3.2640_5.peg, 754089.3.2647_7.peg, BD16_RS11135, 754089.3.4398.peg, BD16_RS08510, 754089.3.4332.peg, 754089.3.4404.peg, BD16_RS01825, 754089.3.4215_18.peg, BD16_RS09535, BD16_RS09910, 754089.3.1794_1.peg, 754089.3.230_4.peg, 754089.3.3957_1.peg, 754089.3.725_1.peg, BD16_RS03270, BD16_RS21025, BD16_RS07330, BD16_RS14475, BD16_RS09350

Subsystem: Methionine and cysteine metabolism